Escherichia_albertii_Metacyc (JunGeng/Microbiota-D3): guanosine deoxyribonucleotides de novo biosynthesis II
Organism: Escherichia albertii
3 reactions and 4 genes.

1. GDP reductase, EC 1.17.4.1
   GDP + Red-Thioredoxin => dGDP + Ox-Thioredoxin + H2O  (system)
   Genes: nrdB

2. dGDP kinase, EC 2.7.4.6
   ATP + dGDP => ADP + dGTP  (system)
   Genes: ndk or WP_025237462.1

3. 2'-deoxyguanosine 5'-diphosphate:oxidized NrdH glutaredoxin-like protein oxidoreductase;GDP reductase, EC 1.17.4.1
   GDP + Reduced-NrdH-Proteins => dGDP + Oxidized-NrdH-Proteins + H2O  (system)
   Genes: nrdF

Genes: ndk, WP_025237462.1, nrdB, nrdF